Ether lipid metabolism in an organism or community that the file does not name
Subsystem of target_model_Cluster03_t1pks (kaist-sbml/gem), a genome-scale metabolic model of an organism or community that the file does not name. It holds 5 reactions and 21 genes.

- 1-Alkenyl-2-acylglycerol + H+ + phosphoethanolamine ⇌ O-1-Alk-1-enyl-2-acyl-sn-glycero-3-phosphoethanolamine + H2O in the cytoplasm. Plasmenylethanolamine ethanolamine phosphohydrolase, encoded by SAP1_RS09095 or SAP1_RS30845.
- Fatty + 1-(1-Alkenyl)-sn-glycero-3-phosphoethanolamine ⇌ O-1-Alk-1-enyl-2-acyl-sn-glycero-3-phosphoethanolamine + H2O in the cytoplasm. plasmenylethanolamine 2-acylhydrolase, encoded by SAP1_RS29895 or SAP1_RS05900 or SAP1_RS17315 or SAP1_RS36460 or SAP1_RS11110 or SAP1_RS35725 or SAP1_RS20135 or SAP1_RS10390 or SAP1_RS37660 or SAP1_RS32870 or SAP1_RS10980 or SAP1_RS08710 or SAP1_RS18205 or SAP1_RS33890 or SAP1_RS26820.
- H+ + 1-Organyl-2-lyso-sn-glycero-3-phosphocholine + Acetate ⇌ 2-Acetyl-1-alkyl-sn-glycero-3-phosphocholine + H2O in the cytoplasm. 1-Alkyl-2-acetyl-sn-glycero-3-phosphocholine acetohydrolase, encoded by SAP1_RS02885 or SAP1_RS04580.
- H2O + 2-Acyl-1-alkyl-sn-glycero-3-phosphate ⇌ 1-alkyl-2-acylglycerol + Phosphate in the cytoplasm. 1-Alkyl-2-acyl-sn-glycero-3-phosphate phosphohydrolase, encoded by SAP1_RS09945 or SAP1_RS38560.
- 1-Organyl-2-lyso-sn-glycero-3-phosphocholine + Fatty ⇌ 1-Radyl-2-acyl-sn-glycero-3-phosphocholine + H2O in the cytoplasm. plasmanylcholine 2-acylhydrolase, encoded by SAP1_RS29895 or SAP1_RS05900 or SAP1_RS17315 or SAP1_RS36460 or SAP1_RS11110 or SAP1_RS35725 or SAP1_RS20135 or SAP1_RS10390 or SAP1_RS37660 or SAP1_RS32870 or SAP1_RS10980 or SAP1_RS08710 or SAP1_RS18205 or SAP1_RS33890 or SAP1_RS26820.